Pathway: Metabolic pathways - Shewanella sediminis (part 2 of 9)
KEGG pathway sse01100
Organism: Shewanella sediminis (Prokaryotes > Bacteria > other Gammaproteobacteria > Shewanella)
Projected from a reference pathway through KEGG orthologs, so not all of it need apply to this organism.

[Valine/isoleucine biosynthesis, pyruvate => valine / 2-oxobutanoate => isoleucine (module M00019, complete in this genome)]
Alternative to steps 2-3: (S)-2-Acetolactate => (R)-2,3-Dihydroxy-3-methylbutanoate. (R)-2,3-Dihydroxy-3-methylbutanoate + NADP+ <=> (S)-2-Acetolactate + NADPH + H+ (R04439, EC 1.1.1.86). Catalysed by ketol-acid reductoisomerase: Ssed_4166.
Step 4: (R)-2,3-Dihydroxy-3-methylbutanoate <=> 3-Methyl-2-oxobutanoic acid. (R)-2,3-Dihydroxy-3-methylbutanoate <=> 3-Methyl-2-oxobutanoic acid + H2O (R04441, EC 4.2.1.9). Catalysed by dihydroxy-acid dehydratase: Ssed_4162.
Step 5: 3-Methyl-2-oxobutanoic acid <=> L-Valine. L-Valine + 2-Oxoglutarate <=> 3-Methyl-2-oxobutanoic acid + L-Glutamate (R01214, EC 2.6.1.42). Catalysed by branched-chain amino acid aminotransferase: Ssed_4163, Ssed_4176.
Step 6: New starting compound: 2-Oxobutanoate <=> (S)-2-Aceto-2-hydroxybutanoate. Pyruvate + 2-Oxobutanoate <=> (S)-2-Aceto-2-hydroxybutanoate + CO2 (R08648, EC 2.2.1.6). Catalysed by acetolactate synthase I/II/III large subunit: Ssed_0871, Ssed_2666, Ssed_4165; acetolactate synthase I/III small subunit: Ssed_2667; acetolactate synthase II small subunit: Ssed_4164.
Step 7: (S)-2-Aceto-2-hydroxybutanoate <=> (R)-3-Hydroxy-3-methyl-2-oxopentanoate (R05069, EC 1.1.1.86). Catalysed by ketol-acid reductoisomerase: Ssed_4166.
Step 8: (R)-3-Hydroxy-3-methyl-2-oxopentanoate => (R)-2,3-Dihydroxy-3-methylpentanoate. (R)-2,3-Dihydroxy-3-methylpentanoate + NADP+ <=> (R)-3-Hydroxy-3-methyl-2-oxopentanoate + NADPH + H+ (R05068, EC 1.1.1.86). Catalysed by ketol-acid reductoisomerase: Ssed_4166.
Step 9: (R)-2,3-Dihydroxy-3-methylpentanoate <=> (S)-3-Methyl-2-oxopentanoic acid. (R)-2,3-Dihydroxy-3-methylpentanoate <=> (S)-3-Methyl-2-oxopentanoic acid + H2O (R05070, EC 4.2.1.9). Catalysed by dihydroxy-acid dehydratase: Ssed_4162.
Step 10: (S)-3-Methyl-2-oxopentanoic acid <=> L-Isoleucine. L-Isoleucine + 2-Oxoglutarate <=> (S)-3-Methyl-2-oxopentanoic acid + L-Glutamate (R02199, EC 2.6.1.42). Catalysed by branched-chain amino acid aminotransferase: Ssed_4163, Ssed_4176.

[Heme biosynthesis, plants and bacteria, glutamate => heme (module M00121, complete in this genome)]
Step 1: L-Glutamate <=> L-Glutamyl-tRNA(Glu). tRNA(Glu) + L-Glutamate + ATP <=> L-Glutamyl-tRNA(Glu) + Diphosphate + AMP (R05578, EC 6.1.1.17). Catalysed by glutamyl-tRNA synthetase: Ssed_2906.
Step 2: L-Glutamyl-tRNA(Glu) <=> (S)-4-Amino-5-oxopentanoate. L-Glutamyl-tRNA(Glu) + NADPH + H+ <=> (S)-4-Amino-5-oxopentanoate + tRNA(Glu) + NADP+ (R04109, EC 1.2.1.70). Catalysed by glutamyl-tRNA reductase: Ssed_3460.
Step 3: (S)-4-Amino-5-oxopentanoate <=> 5-Aminolevulinate. 5-Aminolevulinate <=> (S)-4-Amino-5-oxopentanoate (R02272, EC 5.4.3.8). Catalysed by glutamate-1-semialdehyde 2,1-aminomutase: Ssed_1088, Ssed_3645, Ssed_3708.
Step 4: 5-Aminolevulinate <=> Porphobilinogen. 2 5-Aminolevulinate <=> Porphobilinogen + 2 H2O (R00036, EC 4.2.1.24). Catalysed by porphobilinogen synthase: Ssed_4105.
Step 5: Porphobilinogen <=> Hydroxymethylbilane. 4 Porphobilinogen + H2O <=> Hydroxymethylbilane + 4 Ammonia (R00084, EC 2.5.1.61). Catalysed by hydroxymethylbilane synthase: Ssed_4133.
Step 6: Hydroxymethylbilane <=> Uroporphyrinogen III. Hydroxymethylbilane <=> Uroporphyrinogen III + H2O (R03165, EC 4.2.1.75). Catalysed by uroporphyrinogen-III synthase: Ssed_4134.
Step 7: Uroporphyrinogen III <=> Coproporphyrinogen III. Uroporphyrinogen III <=> Coproporphyrinogen III + 4 CO2 (R03197, EC 4.1.1.37). Catalysed by uroporphyrinogen decarboxylase: Ssed_0440.
Step 8: Coproporphyrinogen III <=> Protoporphyrinogen IX. Coproporphyrinogen III + Oxygen <=> Protoporphyrinogen IX + 2 CO2 + 2 H2O (R03220, EC 1.3.3.3). Catalysed by coproporphyrinogen III oxidase: Ssed_0042. Alternatively: Coproporphyrinogen III + 2 S-Adenosyl-L-methionine <=> Protoporphyrinogen IX + 2 CO2 + 2 L-Methionine + 2 5'-Deoxyadenosine (R06895, EC 1.3.98.3). Catalysed by oxygen-independent coproporphyrinogen III oxidase: Ssed_0090.
Step 9: Protoporphyrinogen IX <=> Protoporphyrin. Protoporphyrinogen IX + 3 Quinone <=> Protoporphyrin + 3 Hydroquinone (R09489, EC 1.3.5.3). Catalysed by menaquinone-dependent protoporphyrinogen oxidase: Ssed_0027, Ssed_0029, Ssed_3790.
Step 10: Protoporphyrin <=> Heme. Protoporphyrin + Fe2+ <=> Heme + 2 H+ (R00310, EC 4.98.1.1). Catalysed by protoporphyrin/coproporphyrin ferrochelatase: Ssed_1235, Ssed_2846.

[Histidine biosynthesis, PRPP => histidine (module M00026, complete in this genome)]
Step 1: 5-Phospho-alpha-D-ribose 1-diphosphate <=> 1-(5-Phospho-D-ribosyl)-ATP. 1-(5-Phospho-D-ribosyl)-ATP + Diphosphate <=> ATP + 5-Phospho-alpha-D-ribose 1-diphosphate (R01071, EC 2.4.2.17). Catalysed by ATP phosphoribosyltransferase: Ssed_2541.
Step 2: 1-(5-Phospho-D-ribosyl)-ATP <=> Phosphoribosyl-AMP. 1-(5-Phospho-D-ribosyl)-ATP + H2O <=> Phosphoribosyl-AMP + Diphosphate (R04035, EC 3.6.1.31). Catalysed by phosphoribosyl-AMP cyclohydrolase / phosphoribosyl-ATP pyrophosphohydrolase: Ssed_2548.
Step 3: Phosphoribosyl-AMP <=> 5-(5-Phospho-D-ribosylaminoformimino)-1-(5-phosphoribosyl)-imidazole-4-carboxamide. Phosphoribosyl-AMP + H2O <=> 5-(5-Phospho-D-ribosylaminoformimino)-1-(5-phosphoribosyl)-imidazole-4-carboxamide (R04037, EC 3.5.4.19). Catalysed by phosphoribosyl-AMP cyclohydrolase / phosphoribosyl-ATP pyrophosphohydrolase: Ssed_2548.
Step 4: 5-(5-Phospho-D-ribosylaminoformimino)-1-(5-phosphoribosyl)-imidazole-4-carboxamide <=> N-(5'-Phospho-D-1'-ribulosylformimino)-5-amino-1-(5''-phospho-D-ribosyl)-4-imidazolecarboxamide (R04640, EC 5.3.1.16). Catalysed by phosphoribosylformimino-5-aminoimidazole carboxamide ribotide isomerase: Ssed_2546.
Step 5: N-(5'-Phospho-D-1'-ribulosylformimino)-5-amino-1-(5''-phospho-D-ribosyl)-4-imidazolecarboxamide <=> D-erythro-1-(Imidazol-4-yl)glycerol 3-phosphate. N-(5'-Phospho-D-1'-ribulosylformimino)-5-amino-1-(5''-phospho-D-ribosyl)-4-imidazolecarboxamide + L-Glutamine <=> D-erythro-1-(Imidazol-4-yl)glycerol 3-phosphate + 1-(5'-Phosphoribosyl)-5-amino-4-imidazolecarboxamide + L-Glutamate (R04558, EC 4.3.2.10). Catalysed by imidazole glycerol-phosphate synthase subunit HisF: Ssed_2547; imidazole glycerol-phosphate synthase subunit HisH: Ssed_2545.
Step 6: D-erythro-1-(Imidazol-4-yl)glycerol 3-phosphate <=> 3-(Imidazol-4-yl)-2-oxopropyl phosphate. D-erythro-1-(Imidazol-4-yl)glycerol 3-phosphate <=> 3-(Imidazol-4-yl)-2-oxopropyl phosphate + H2O (R03457, EC 4.2.1.19). Catalysed by imidazoleglycerol-phosphate dehydratase / histidinol-phosphatase: Ssed_2544.
Step 7: 3-(Imidazol-4-yl)-2-oxopropyl phosphate <=> L-Histidinol phosphate. L-Histidinol phosphate + 2-Oxoglutarate <=> 3-(Imidazol-4-yl)-2-oxopropyl phosphate + L-Glutamate (R03243, EC 2.6.1.9). Catalysed by histidinol-phosphate aminotransferase: Ssed_2543.
Step 8: L-Histidinol phosphate <=> L-Histidinol. L-Histidinol phosphate + H2O <=> L-Histidinol + Orthophosphate (R03013, EC 3.1.3.15). Catalysed by imidazoleglycerol-phosphate dehydratase / histidinol-phosphatase: Ssed_2544.
Step 9: L-Histidinol <=> L-Histidinal. L-Histidinol + NAD+ <=> L-Histidinal + NADH + H+ (R03012, EC 1.1.1.23). Catalysed by histidinol dehydrogenase: Ssed_2542.
Step 10: L-Histidinal <=> L-Histidine. L-Histidinal + H2O + NAD+ <=> L-Histidine + NADH + H+ (R01163, EC 1.1.1.23). Catalysed by histidinol dehydrogenase: Ssed_2542.

[KDO2-lipid A biosynthesis, Raetz pathway, LpxL-LpxM type (module M00060, complete in this genome)]
Step 1: UDP-N-acetyl-alpha-D-glucosamine <=> UDP-3-O-(3-hydroxytetradecanoyl)-N-acetylglucosamine. (3R)-3-Hydroxytetradecanoyl-[acyl-carrier protein] + UDP-N-acetyl-alpha-D-glucosamine <=> Acyl-carrier protein + UDP-3-O-(3-hydroxytetradecanoyl)-N-acetylglucosamine (R04567, EC 2.3.1.129). Catalysed by UDP-N-acetylglucosamine acyltransferase: Ssed_3149.
Step 2: UDP-3-O-(3-hydroxytetradecanoyl)-N-acetylglucosamine <=> UDP-3-O-(3-hydroxytetradecanoyl)-D-glucosamine. UDP-3-O-(3-hydroxytetradecanoyl)-N-acetylglucosamine + H2O <=> UDP-3-O-(3-hydroxytetradecanoyl)-D-glucosamine + Acetate (R04587, EC 3.5.1.108). Catalysed by UDP-3-O-[3-hydroxymyristoyl] N-acetylglucosamine deacetylase: Ssed_0415.
Step 3: UDP-3-O-(3-hydroxytetradecanoyl)-D-glucosamine <=> UDP-2,3-bis(3-hydroxytetradecanoyl)glucosamine. UDP-3-O-(3-hydroxytetradecanoyl)-D-glucosamine + (3R)-3-Hydroxytetradecanoyl-[acyl-carrier protein] <=> UDP-2,3-bis(3-hydroxytetradecanoyl)glucosamine + Acyl-carrier protein (R04550, EC 2.3.1.191). Catalysed by UDP-3-O-[3-hydroxymyristoyl] glucosamine N-acyltransferase: Ssed_3151.
Step 4: UDP-2,3-bis(3-hydroxytetradecanoyl)glucosamine <=> Lipid X. UDP-2,3-bis(3-hydroxytetradecanoyl)glucosamine + H2O <=> UMP + Lipid X (R04549, EC 3.6.1.54). Catalysed by UDP-2,3-diacylglucosamine hydrolase: Ssed_1536.
Step 5: UDP-2,3-bis(3-hydroxytetradecanoyl)glucosamine + Lipid X <=> Lipid A disaccharide. UDP-2,3-bis(3-hydroxytetradecanoyl)glucosamine + Lipid X <=> UDP + Lipid A disaccharide (R04606, EC 2.4.1.182). Catalysed by lipid-A-disaccharide synthase: Ssed_3148.
Step 6: Lipid A disaccharide <=> 2,3,2'3'-Tetrakis(3-hydroxytetradecanoyl)-D-glucosaminyl-1,6-beta-D-glucosamine 1,4'-bisphosphate. ATP + Lipid A disaccharide <=> ADP + 2,3,2'3'-Tetrakis(3-hydroxytetradecanoyl)-D-glucosaminyl-1,6-beta-D-glucosamine 1,4'-bisphosphate (R04657, EC 2.7.1.130). Catalysed by tetraacyldisaccharide 4'-kinase: Ssed_2825.
Step 7: 2,3,2'3'-Tetrakis(3-hydroxytetradecanoyl)-D-glucosaminyl-1,6-beta-D-glucosamine 1,4'-bisphosphate <=> 3-Deoxy-D-manno-octulosonyl-lipid IV(A). 2,3,2'3'-Tetrakis(3-hydroxytetradecanoyl)-D-glucosaminyl-1,6-beta-D-glucosamine 1,4'-bisphosphate + CMP-3-deoxy-D-manno-octulosonate <=> 3-Deoxy-D-manno-octulosonyl-lipid IV(A) + CMP (R04658, EC 2.4.99.12). Catalysed by 3-deoxy-D-manno-octulosonic-acid transferase: Ssed_0104.
Step 8: 3-Deoxy-D-manno-octulosonyl-lipid IV(A) <=> KDO2-lipid IVA. 3-Deoxy-D-manno-octulosonyl-lipid IV(A) + CMP-3-deoxy-D-manno-octulosonate <=> KDO2-lipid IVA + CMP (R05074, EC 2.4.99.13). Catalysed by 3-deoxy-D-manno-octulosonic-acid transferase: Ssed_0104.
Step 9: KDO2-lipid IVA <=> Lauroyl-KDO2-lipid IV(A). Dodecanoyl-[acyl-carrier protein] + KDO2-lipid IVA <=> Lauroyl-KDO2-lipid IV(A) + Acyl-carrier protein (R05146, EC 2.3.1.241). Catalysed by Kdo2-lipid IVA lauroyltransferase/acyltransferase: Ssed_3813.
Step 10: Lauroyl-KDO2-lipid IV(A) <=> KDO2-lipid A. Tetradecanoyl-[acp] + Lauroyl-KDO2-lipid IV(A) <=> KDO2-lipid A + Acyl-carrier protein (R05075, EC 2.3.1.243). Catalysed by lauroyl-Kdo2-lipid IVA myristoyltransferase: Ssed_2595.

[Lysine biosynthesis, succinyl-DAP pathway, aspartate => lysine (module M00016, complete in this genome)]
Step 1: L-Aspartate <=> 4-Phospho-L-aspartate. ATP + L-Aspartate <=> ADP + 4-Phospho-L-aspartate (R00480, EC 2.7.2.4). Catalysed by aspartate kinase: Ssed_0817; bifunctional aspartokinase / homoserine dehydrogenase 1: Ssed_1175; bifunctional aspartokinase / homoserine dehydrogenase 2: Ssed_4040.
Step 2: 4-Phospho-L-aspartate <=> L-Aspartate 4-semialdehyde. L-Aspartate 4-semialdehyde + Orthophosphate + NADP+ <=> 4-Phospho-L-aspartate + NADPH + H+ (R02291, EC 1.2.1.11). Catalysed by aspartate-semialdehyde dehydrogenase: Ssed_1650.
Step 3: L-Aspartate 4-semialdehyde <=> (2S,4S)-4-Hydroxy-2,3,4,5-tetrahydrodipicolinate. L-Aspartate 4-semialdehyde + Pyruvate <=> (2S,4S)-4-Hydroxy-2,3,4,5-tetrahydrodipicolinate + H2O (R10147, EC 4.3.3.7). Catalysed by 4-hydroxy-tetrahydrodipicolinate synthase: Ssed_2430.
Step 4: (2S,4S)-4-Hydroxy-2,3,4,5-tetrahydrodipicolinate <=> 2,3,4,5-Tetrahydrodipicolinate. 2,3,4,5-Tetrahydrodipicolinate + NAD+ + H2O <=> (2S,4S)-4-Hydroxy-2,3,4,5-tetrahydrodipicolinate + NADH + H+ (R04198, EC 1.17.1.8). Catalysed by 4-hydroxy-tetrahydrodipicolinate reductase: Ssed_3405. Alternatively: 2,3,4,5-Tetrahydrodipicolinate + NADP+ + H2O <=> (2S,4S)-4-Hydroxy-2,3,4,5-tetrahydrodipicolinate + NADPH + H+ (R04199, EC 1.17.1.8). Catalysed by 4-hydroxy-tetrahydrodipicolinate reductase: Ssed_3405.
Step 5: 2,3,4,5-Tetrahydrodipicolinate <=> N-Succinyl-2-L-amino-6-oxoheptanedioate. Succinyl-CoA + 2,3,4,5-Tetrahydrodipicolinate + H2O <=> CoA + N-Succinyl-2-L-amino-6-oxoheptanedioate (R04365, EC 2.3.1.117). Catalysed by 2,3,4,5-tetrahydropyridine-2,6-dicarboxylate N-succinyltransferase: Ssed_3164.
Step 6: N-Succinyl-2-L-amino-6-oxoheptanedioate <=> N-Succinyl-LL-2,6-diaminoheptanedioate. N-Succinyl-LL-2,6-diaminoheptanedioate + 2-Oxoglutarate <=> N-Succinyl-2-L-amino-6-oxoheptanedioate + L-Glutamate (R04475, EC 2.6.1.17). Catalysed by acetylornithine/N-succinyldiaminopimelate aminotransferase: Ssed_0809.
Step 7: N-Succinyl-LL-2,6-diaminoheptanedioate <=> LL-2,6-Diaminoheptanedioate. N-Succinyl-LL-2,6-diaminoheptanedioate + H2O <=> Succinate + LL-2,6-Diaminoheptanedioate (R02734, EC 3.5.1.18). Catalysed by succinyl-diaminopimelate desuccinylase: Ssed_2418.
Step 8: LL-2,6-Diaminoheptanedioate <=> meso-2,6-Diaminoheptanedioate (R02735, EC 5.1.1.7). Catalysed by diaminopimelate epimerase: Ssed_4129.
Step 9: meso-2,6-Diaminoheptanedioate <=> L-Lysine. meso-2,6-Diaminoheptanedioate <=> L-Lysine + CO2 (R00451, EC 4.1.1.20). Catalysed by diaminopimelate decarboxylase: Ssed_4130.

[Methionine biosynthesis, aspartate => homoserine => methionine (module M00017, complete in this genome)]
Step 1: L-Aspartate <=> 4-Phospho-L-aspartate. Reaction R00480 (Ssed_0817, Ssed_1175, Ssed_4040), as in step 1 of module M00016.
Step 2: 4-Phospho-L-aspartate <=> L-Aspartate 4-semialdehyde. Reaction R02291 (Ssed_1650), as in step 2 of module M00016.
Step 3: L-Aspartate 4-semialdehyde <=> L-Homoserine. L-Homoserine + NAD+ <=> L-Aspartate 4-semialdehyde + NADH + H+ (R01773, EC 1.1.1.3). Catalysed by bifunctional aspartokinase / homoserine dehydrogenase 1: Ssed_1175; bifunctional aspartokinase / homoserine dehydrogenase 2: Ssed_4040. Alternatively: L-Homoserine + NADP+ <=> L-Aspartate 4-semialdehyde + NADPH + H+ (R01775, EC 1.1.1.3). Catalysed by bifunctional aspartokinase / homoserine dehydrogenase 1: Ssed_1175; bifunctional aspartokinase / homoserine dehydrogenase 2: Ssed_4040.
Step 4: L-Homoserine <=> O-Succinyl-L-homoserine. Succinyl-CoA + L-Homoserine <=> CoA + O-Succinyl-L-homoserine (R01777, EC 2.3.1.46). Catalysed by homoserine O-succinyltransferase/O-acetyltransferase: Ssed_1472.
Step 5: O-Succinyl-L-homoserine <=> L-Cystathionine. O-Succinyl-L-homoserine + L-Cysteine <=> L-Cystathionine + Succinate (R03260, EC 2.5.1.48). Catalysed by cystathionine gamma-synthase: Ssed_4041.
Step 6: From the product of step 3: L-Homoserine <=> O-Phospho-L-homoserine. ATP + L-Homoserine <=> ADP + O-Phospho-L-homoserine (R01771, EC 2.7.1.39). Catalysed by homoserine kinase: Ssed_1176.
Step 7: O-Phospho-L-homoserine <=> L-Cystathionine. Reaction R13363. No gene is listed for this step.
Step 8: L-Cystathionine <=> L-Homocysteine. L-Cystathionine + H2O <=> L-Homocysteine + Ammonia + Pyruvate (R01286, EC 4.4.1.13). Catalysed by cysteine-S-conjugate beta-lyase: Ssed_2496.
Step 9: L-Homocysteine <=> L-Methionine. 5-Methyltetrahydrofolate + L-Homocysteine <=> Tetrahydrofolate + L-Methionine (R00946, EC 2.1.1.13). Catalysed by 5-methyltetrahydrofolate--homocysteine methyltransferase: Ssed_3739. Alternatively: 5-Methyltetrahydropteroyltri-L-glutamate + L-Homocysteine <=> Tetrahydropteroyltri-L-glutamate + L-Methionine (R04405, EC 2.1.1.14). Catalysed by 5-methyltetrahydropteroyltriglutamate--homocysteine methyltransferase: Ssed_3555.

[Cobalamin biosynthesis, cobyrinate a,c-diamide => cobalamin (module M00122, complete in this genome)]
Step 1: Cob(II)yrinate a,c diamide <=> Adenosyl cobyrinate a,c diamide. 2 ATP + 2 Cob(II)yrinate a,c diamide + [Reduced NADPH---hemoprotein reductase] <=> 2 Triphosphate + 2 Adenosyl cobyrinate a,c diamide + [Oxidized NADPH---hemoprotein reductase] (R12184, EC 2.5.1.17). Catalysed by cob(I)alamin adenosyltransferase: Ssed_2154, Ssed_3730.
Step 2: Adenosyl cobyrinate a,c diamide <=> Adenosyl cobyrinate hexaamide. Adenosyl cobyrinate a,c diamide + 4 L-Glutamine + 4 ATP + 4 H2O <=> Adenosyl cobyrinate hexaamide + 4 L-Glutamate + 4 Orthophosphate + 4 ADP (R05225, EC 6.3.5.10). Catalysed by adenosylcobyric acid synthase: Ssed_2157, Ssed_3731.
Step 3: Adenosyl cobyrinate hexaamide <=> Adenosyl cobinamide. ATP + Adenosyl cobyrinate hexaamide + (R)-1-Aminopropan-2-ol <=> ADP + Orthophosphate + Adenosyl cobinamide (R07302, EC 6.3.1.10). Catalysed by cobalamin biosynthesis protein CobC: Ssed_2090; adenosylcobinamide-phosphate synthase: Ssed_1114, cobD (Ssed_2089).
Step 4: Adenosyl cobinamide <=> Adenosyl cobinamide phosphate. Adenosyl cobinamide + ATP <=> Adenosyl cobinamide phosphate + ADP (R05221, EC 2.7.1.156). Catalysed by adenosylcobinamide kinase / adenosylcobinamide-phosphate guanylyltransferase: cobinamide kinase (Ssed_2160), Ssed_2162, Ssed_3732. Alternatively: Adenosyl cobinamide + GTP <=> Adenosyl cobinamide phosphate + GDP (R06558, EC 2.7.1.156). Catalysed by adenosylcobinamide kinase / adenosylcobinamide-phosphate guanylyltransferase: cobinamide kinase, Ssed_2162, Ssed_3732.
Alternative to steps 3-4: Adenosyl cobyrinate hexaamide <=> Adenosyl cobinamide phosphate. Adenosyl cobyrinate hexaamide + D-1-Aminopropan-2-ol O-phosphate + ATP <=> Adenosyl cobinamide phosphate + ADP + Orthophosphate (R06529, EC 6.3.1.10). Catalysed by cobalamin biosynthesis protein CobC: Ssed_2090; adenosylcobinamide-phosphate synthase: Ssed_1114, cobD.
Step 5: Adenosyl cobinamide phosphate <=> Adenosine-GDP-cobinamide. Adenosyl cobinamide phosphate + GTP <=> Adenosine-GDP-cobinamide + Diphosphate (R05222, EC 2.7.7.62). Catalysed by adenosylcobinamide kinase / adenosylcobinamide-phosphate guanylyltransferase: cobinamide kinase, Ssed_2162, Ssed_3732.
Step 6: New starting compound: Dimethylbenzimidazole <=> N1-(5-Phospho-alpha-D-ribosyl)-5,6-dimethylbenzimidazole. Nicotinate D-ribonucleotide + Dimethylbenzimidazole <=> Nicotinate + N1-(5-Phospho-alpha-D-ribosyl)-5,6-dimethylbenzimidazole + H+ (R04148, EC 2.4.2.21). Catalysed by nicotinate-nucleotide--dimethylbenzimidazole phosphoribosyltransferase: Ssed_3734.
Step 7: N1-(5-Phospho-alpha-D-ribosyl)-5,6-dimethylbenzimidazole <=> alpha-Ribazole. N1-(5-Phospho-alpha-D-ribosyl)-5,6-dimethylbenzimidazole + H2O <=> alpha-Ribazole + Orthophosphate (R04594, EC 3.1.3.73). Catalysed by alpha-ribazole phosphatase: Ssed_2159, Ssed_3737.
Step 8: Adenosine-GDP-cobinamide + alpha-Ribazole <=> Cobamide coenzyme. Cobamide coenzyme + GMP <=> Adenosine-GDP-cobinamide + alpha-Ribazole (R05223, EC 2.7.8.26). Catalysed by adenosylcobinamide-GDP ribazoletransferase: Ssed_2155, Ssed_3733.

[Riboflavin biosynthesis, plants and bacteria, GTP => riboflavin/FMN/FAD (module M00125, complete in this genome)]
Step 1: GTP <=> 2,5-Diamino-6-(5-phospho-D-ribosylamino)pyrimidin-4(3H)-one. GTP + 4 H2O <=> Formate + 2,5-Diamino-6-(5-phospho-D-ribosylamino)pyrimidin-4(3H)-one + 2 Orthophosphate (R00425, EC 3.5.4.25). Catalysed by GTP cyclohydrolase II: Ssed_1603; 3,4-dihydroxy 2-butanone 4-phosphate synthase / GTP cyclohydrolase II: Ssed_1275.
Step 2: 2,5-Diamino-6-(5-phospho-D-ribosylamino)pyrimidin-4(3H)-one <=> 5-Amino-6-(5'-phosphoribosylamino)uracil. 2,5-Diamino-6-(5-phospho-D-ribosylamino)pyrimidin-4(3H)-one + H2O <=> 5-Amino-6-(5'-phosphoribosylamino)uracil + Ammonia (R03459, EC 3.5.4.26). Catalysed by diaminohydroxyphosphoribosylaminopyrimidine deaminase / 5-amino-6-(5-phosphoribosylamino)uracil reductase: Ssed_1273.
Step 3: 5-Amino-6-(5'-phosphoribosylamino)uracil <=> 5-Amino-6-(5'-phospho-D-ribitylamino)uracil. 5-Amino-6-(5'-phospho-D-ribitylamino)uracil + NADP+ <=> 5-Amino-6-(5'-phosphoribosylamino)uracil + NADPH + H+ (R03458, EC 1.1.1.193). Catalysed by diaminohydroxyphosphoribosylaminopyrimidine deaminase / 5-amino-6-(5-phosphoribosylamino)uracil reductase: Ssed_1273.
Step 4: 5-Amino-6-(5'-phospho-D-ribitylamino)uracil <=> 5-Amino-6-(1-D-ribitylamino)uracil. 5-Amino-6-(5'-phospho-D-ribitylamino)uracil + H2O <=> 5-Amino-6-(1-D-ribitylamino)uracil + Orthophosphate (R07280, EC 3.1.3.104). Catalysed by FMN hydrolase / 5-amino-6-(5-phospho-D-ribitylamino)uracil phosphatase: Ssed_4126.
Step 5: New starting compound: D-Ribulose 5-phosphate <=> L-3,4-Dihydroxybutan-2-one 4-phosphate. D-Ribulose 5-phosphate <=> L-3,4-Dihydroxybutan-2-one 4-phosphate + Formate (R07281, EC 4.1.99.12). Catalysed by 3,4-dihydroxy 2-butanone 4-phosphate synthase: Ssed_4372; 3,4-dihydroxy 2-butanone 4-phosphate synthase / GTP cyclohydrolase II: Ssed_1275.
Step 6: 5-Amino-6-(1-D-ribitylamino)uracil + L-3,4-Dihydroxybutan-2-one 4-phosphate <=> 6,7-Dimethyl-8-(D-ribityl)lumazine. 5-Amino-6-(1-D-ribitylamino)uracil + L-3,4-Dihydroxybutan-2-one 4-phosphate <=> 6,7-Dimethyl-8-(D-ribityl)lumazine + 2 H2O + Orthophosphate (R04457, EC 2.5.1.78). Catalysed by 6,7-dimethyl-8-ribityllumazine synthase: Ssed_1276.
Step 7: 6,7-Dimethyl-8-(D-ribityl)lumazine <=> Riboflavin. 2 6,7-Dimethyl-8-(D-ribityl)lumazine <=> Riboflavin + 5-Amino-6-(1-D-ribitylamino)uracil (R00066, EC 2.5.1.9). Catalysed by riboflavin synthase: Ssed_1274, Ssed_2118.
Step 8: Riboflavin <=> FMN. ATP + Riboflavin <=> ADP + FMN (R00549, EC 2.7.1.26). Catalysed by riboflavin kinase / FMN adenylyltransferase: Ssed_1193.
Step 9: FMN <=> FAD. ATP + FMN <=> Diphosphate + FAD (R00161, EC 2.7.7.2). Catalysed by riboflavin kinase / FMN adenylyltransferase: Ssed_1193.

[Leucine degradation, leucine => acetoacetate + acetyl-CoA (module M00036, complete in this genome)]
Step 1: L-Leucine <=> 4-Methyl-2-oxopentanoate. L-Leucine + 2-Oxoglutarate <=> 4-Methyl-2-oxopentanoate + L-Glutamate (R01090, EC 2.6.1.42). Catalysed by branched-chain amino acid aminotransferase: Ssed_4163, Ssed_4176.
Step 2: 4-Methyl-2-oxopentanoate + Enzyme N6-(lipoyl)lysine => [Dihydrolipoyllysine-residue (2-methylpropanoyl)transferase] S-(3-methylbutanoyl)dihydrolipoyllysine. 4-Methyl-2-oxopentanoate + Thiamin diphosphate <=> 3-Methyl-1-hydroxybutyl-ThPP + CO2 (R07601, EC 1.2.4.4). Catalysed by 2-oxoisovalerate dehydrogenase E1 component subunit alpha: Ssed_2329; 2-oxoisovalerate dehydrogenase E1 component subunit beta: Ssed_2328. Then: 3-Methyl-1-hydroxybutyl-ThPP + Enzyme N6-(lipoyl)lysine <=> [Dihydrolipoyllysine-residue (2-methylpropanoyl)transferase] S-(3-methylbutanoyl)dihydrolipoyllysine + Thiamin diphosphate (R07602, EC 1.2.4.4). Catalysed by 2-oxoisovalerate dehydrogenase E1 component subunit alpha: Ssed_2329; 2-oxoisovalerate dehydrogenase E1 component subunit beta: Ssed_2328.
Step 3: [Dihydrolipoyllysine-residue (2-methylpropanoyl)transferase] S-(3-methylbutanoyl)dihydrolipoyllysine <=> 3-Methylbutanoyl-CoA + Enzyme N6-(dihydrolipoyl)lysine. 3-Methylbutanoyl-CoA + Enzyme N6-(dihydrolipoyl)lysine <=> CoA + [Dihydrolipoyllysine-residue (2-methylpropanoyl)transferase] S-(3-methylbutanoyl)dihydrolipoyllysine (R04097, EC 2.3.1.168). Catalysed by 2-oxoisovalerate dehydrogenase E2 component (dihydrolipoyl transacylase): Ssed_2327.
Step 4: Enzyme N6-(dihydrolipoyl)lysine <=> Enzyme N6-(lipoyl)lysine. Reaction R07618 (Ssed_0433), as in step 6 of module M00009.
Step 5: From the product of step 3: 3-Methylbutanoyl-CoA <=> 3-Methylcrotonyl-CoA. 3-Methylbutanoyl-CoA + FAD <=> 3-Methylcrotonyl-CoA + FADH2 (R04095, EC 1.3.8.4, 1.3.8.7). Catalysed by acyl-CoA dehydrogenase: Ssed_3347; isovaleryl-CoA dehydrogenase: Ssed_1458.
Step 6: 3-Methylcrotonyl-CoA <=> 3-Methylglutaconyl-CoA. ATP + 3-Methylcrotonyl-CoA + HCO3- <=> ADP + Orthophosphate + 3-Methylglutaconyl-CoA (R04138, EC 6.4.1.4). Catalysed by 3-methylcrotonyl-CoA carboxylase alpha subunit: Ssed_1455; 3-methylcrotonyl-CoA carboxylase beta subunit: Ssed_1457.
Step 7: 3-Methylglutaconyl-CoA <=> (S)-3-Hydroxy-3-methylglutaryl-CoA. (S)-3-Hydroxy-3-methylglutaryl-CoA <=> 3-Methylglutaconyl-CoA + H2O (R02085, EC 4.2.1.18). Catalysed by methylglutaconyl-CoA hydratase: Ssed_1456.
Step 8: (S)-3-Hydroxy-3-methylglutaryl-CoA <=> Acetoacetate. (S)-3-Hydroxy-3-methylglutaryl-CoA <=> Acetyl-CoA + Acetoacetate (R01360, EC 4.1.3.4). Catalysed by hydroxymethylglutaryl-CoA lyase: Ssed_1454.

[Menaquinone biosynthesis, chorismate (+ polyprenyl-PP) => menaquinol (module M00116, complete in this genome)]
Step 1: Chorismate <=> Isochorismate (R01717, EC 5.4.4.2). Catalysed by menaquinone-specific isochorismate synthase: Ssed_0130.
Step 2: Isochorismate <=> 2-Succinyl-5-enolpyruvyl-6-hydroxy-3-cyclohexene-1-carboxylate. Isochorismate + 2-Oxoglutarate <=> 2-Succinyl-5-enolpyruvyl-6-hydroxy-3-cyclohexene-1-carboxylate + CO2 (R08165, EC 2.2.1.9). Catalysed by 2-succinyl-5-enolpyruvyl-6-hydroxy-3-cyclohexene-1-carboxylate synthase: Ssed_0226.
Step 3: 2-Succinyl-5-enolpyruvyl-6-hydroxy-3-cyclohexene-1-carboxylate <=> (1R,6R)-6-Hydroxy-2-succinylcyclohexa-2,4-diene-1-carboxylate. 2-Succinyl-5-enolpyruvyl-6-hydroxy-3-cyclohexene-1-carboxylate <=> (1R,6R)-6-Hydroxy-2-succinylcyclohexa-2,4-diene-1-carboxylate + Pyruvate (R08166, EC 4.2.99.20). Catalysed by 2-succinyl-6-hydroxy-2,4-cyclohexadiene-1-carboxylate synthase: Ssed_0225.
Step 4: (1R,6R)-6-Hydroxy-2-succinylcyclohexa-2,4-diene-1-carboxylate <=> 2-Succinylbenzoate. 2-Succinylbenzoate + H2O <=> (1R,6R)-6-Hydroxy-2-succinylcyclohexa-2,4-diene-1-carboxylate (R04031, EC 4.2.1.113). Catalysed by o-succinylbenzoate synthase: Ssed_0224.
Step 5: 2-Succinylbenzoate <=> 2-Succinylbenzoyl-CoA. ATP + 2-Succinylbenzoate + CoA <=> AMP + Diphosphate + 2-Succinylbenzoyl-CoA (R04030, EC 6.2.1.26). Catalysed by o-succinylbenzoate---CoA ligase: Ssed_0223.
Step 6: 2-Succinylbenzoyl-CoA <=> 1,4-Dihydroxy-2-naphthoyl-CoA. 2-Succinylbenzoyl-CoA <=> 1,4-Dihydroxy-2-naphthoyl-CoA + H2O (R07263, EC 4.1.3.36). Catalysed by naphthoate synthase: Ssed_4478.
Step 7: 1,4-Dihydroxy-2-naphthoyl-CoA <=> 1,4-Dihydroxy-2-naphthoate. 1,4-Dihydroxy-2-naphthoyl-CoA + H2O <=> 1,4-Dihydroxy-2-naphthoate + CoA (R07262, EC 3.1.2.28). Catalysed by 1,4-dihydroxy-2-naphthoyl-CoA hydrolase: Ssed_3942.
Step 8: 1,4-Dihydroxy-2-naphthoate + all-trans-Polyprenyl diphosphate <=> Demethylmenaquinol. all-trans-Polyprenyl diphosphate + 1,4-Dihydroxy-2-naphthoate <=> Demethylmenaquinol + Diphosphate + CO2 (R10757, EC 2.5.1.74). Catalysed by 1,4-dihydroxy-2-naphthoate polyprenyltransferase: Ssed_1464.
Step 9: Demethylmenaquinol <=> Menaquinol. Demethylmenaquinol + S-Adenosyl-L-methionine <=> Menaquinol + S-Adenosyl-L-homocysteine (R09736, EC 2.1.1.163). Catalysed by demethylmenaquinone methyltransferase / 2-methoxy-6-polyprenyl-1,4-benzoquinol methylase: Ssed_4096.

[Ubiquinone biosynthesis, prokaryotes, chorismate (+ polyprenyl-PP) => ubiquinol (module M00117, complete in this genome)]
Step 1: Chorismate <=> 4-Hydroxybenzoate. 4-Hydroxybenzoate + Pyruvate <=> Chorismate (R01302, EC 4.1.3.40). Catalysed by chorismate lyase: Ssed_4431.
Step 2: 4-Hydroxybenzoate + all-trans-Polyprenyl diphosphate <=> 4-Hydroxy-3-polyprenylbenzoate. all-trans-Polyprenyl diphosphate + 4-Hydroxybenzoate <=> 4-Hydroxy-3-polyprenylbenzoate + Diphosphate (R05000, EC 2.5.1.39). Catalysed by 4-hydroxybenzoate polyprenyltransferase: Ssed_0468.
Step 3: 4-Hydroxy-3-polyprenylbenzoate <=> 2-Polyprenylphenol. 2-Polyprenylphenol + CO2 <=> 4-Hydroxy-3-polyprenylbenzoate (R04985, EC 4.1.1.98). Catalysed by 4-hydroxy-3-polyprenylbenzoate decarboxylase: Ssed_0505; flavin prenyltransferase: Ssed_3911.
Step 4: 2-Polyprenylphenol <=> 2-Polyprenyl-6-hydroxyphenol. 2-Polyprenylphenol + NADPH + H+ + Oxygen <=> 2-Polyprenyl-6-hydroxyphenol + NADP+ + H2O (R08768, EC 1.14.13.240). Catalysed by 2-polyprenylphenol 6-hydroxylase: Ssed_3676.
Step 5: 2-Polyprenyl-6-hydroxyphenol <=> 2-Polyprenyl-6-methoxyphenol. 2-Polyprenyl-6-hydroxyphenol + S-Adenosyl-L-methionine <=> 2-Polyprenyl-6-methoxyphenol + S-Adenosyl-L-homocysteine (R08769, EC 2.1.1.222). Catalysed by 2-polyprenyl-6-hydroxyphenyl methylase / 3-demethylubiquinone-9 3-methyltransferase: Ssed_2304, Ssed_4499.
Step 6: 2-Polyprenyl-6-methoxyphenol <=> 2-Methoxy-6-all-trans-polyprenyl-1,4-benzoquinol. 2-Polyprenyl-6-methoxyphenol + Oxygen <=> 2-Methoxy-6-all-trans-polyprenyl-1,4-benzoquinol + H2O (R12658, EC 1.14.13.-). Catalysed by 2-octaprenyl-6-methoxyphenol hydroxylase: Ssed_3677.
Step 7: 2-Methoxy-6-all-trans-polyprenyl-1,4-benzoquinol <=> 5-Methoxy-2-methyl-3-(all-trans-polyprenyl)benzene-1,4-diol. S-Adenosyl-L-methionine + 2-Methoxy-6-all-trans-polyprenyl-1,4-benzoquinol <=> S-Adenosyl-L-homocysteine + 5-Methoxy-2-methyl-3-(all-trans-polyprenyl)benzene-1,4-diol (R09737, EC 2.1.1.201). Catalysed by demethylmenaquinone methyltransferase / 2-methoxy-6-polyprenyl-1,4-benzoquinol methylase: Ssed_4096.
Step 8: 5-Methoxy-2-methyl-3-(all-trans-polyprenyl)benzene-1,4-diol <=> 3-Demethylubiquinol. 5-Methoxy-2-methyl-3-(all-trans-polyprenyl)benzene-1,4-diol + Reduced acceptor + Oxygen <=> 3-Demethylubiquinol + Acceptor + H2O (R12067, EC 1.14.99.60). Catalysed by 3-demethoxyubiquinol 3-hydroxylase: Ssed_3469.
Step 9: 3-Demethylubiquinol <=> Ubiquinol. S-Adenosyl-L-methionine + 3-Demethylubiquinol <=> S-Adenosyl-L-homocysteine + Ubiquinol (R12657, EC 2.1.1.64). Catalysed by 2-polyprenyl-6-hydroxyphenyl methylase / 3-demethylubiquinone-9 3-methyltransferase: Ssed_2304, Ssed_4499.

[Thiamine biosynthesis, prokaryotes, AIR (+ DXP/tyrosine) => TMP/TPP (module M00127, complete in this genome)]
Step 1: Sulfur-carrier protein <=> Adenylyl-[sulfur-carrier protein]. Sulfur-carrier protein + ATP <=> Adenylyl-[sulfur-carrier protein] + Diphosphate (R07459, EC 2.7.7.73). Catalysed by sulfur carrier protein ThiS adenylyltransferase: Ssed_2015.
